Arginine and proline metabolism in Prochlorococcus marinus (strain NATL2A)
Subsystem of Path2Models BMID000000140928, a genome-scale metabolic model of Prochlorococcus marinus (strain NATL2A). It holds 35 reactions and 23 genes.
The model assigns no subsystems; reactions are grouped by the KEGG pathway of their KEGG reaction, so a group may be only a fragment of its pathway. Arrows are two-way because the pipeline did not curate directions.

- L-argininium(1+) + fumarate(2-) <=> (N(omega)-L-arginino)succinate(1-) in the intracellular. 2-(Nomega-L-arginino)succinate arginine-lyase (fumarate-forming) (EC 4.3.2.1), encoded by PMN2A_1339.
- H(+) + diphosphate(3-) + AMP + (N(omega)-L-arginino)succinate(1-) <=> L-citrulline zwitterion + ATP + L-aspartate(1-) in the intracellular. L-Citrulline:L-aspartate ligase (AMP-forming) (EC 6.3.4.5), encoded by PMN2A_1317.
- H(+) + L-citrulline zwitterion + phosphate <=> L-ornithinium(1+) + carbamoyl phosphate(2-) in the intracellular. Carbamoyl-phosphate:L-ornithine carbamoyltransferase (EC 2.1.3.3), encoded by PMN2A_0829.
- L-ornithinium(1+) + N-acetyl-L-glutamate(2-) <=> N(2)-acetyl-L-ornithine zwitterion + L-glutamate in the intracellular. N2-Acetyl-L-ornithine:L-glutamate N-acetyltransferase (EC 2.3.1.35), encoded by PMN2A_1383.
- H2O + N(2)-acetyl-L-ornithine zwitterion <=> L-ornithinium(1+) + acetate in the intracellular. N2-Acetyl-L-ornithine amidohydrolase (EC 3.5.1.14, 3.5.1.16), encoded by PMN2A_1383.
- H(+) + L-glutamine zwitterion + ADP + phosphate <=> NH4(+) + ATP + L-glutamate in the intracellular. L-Glutamate:ammonia ligase (ADP-forming) (EC 6.3.1.2), encoded by PMN2A_0141.
- H(+) + CoA + N-acetyl-L-glutamate(2-) <=> acetyl-CoA(4-) + L-glutamate in the intracellular. acetyl-CoA:L-glutamate N-acetyltransferase (EC 2.1.4.1, 2.3.1.1), encoded by PMN2A_1383.
- 2-oxoglutarate + 4-hydroxy-L-glutamate(1-) <=> L-glutamate + D-4-hydroxy-2-oxoglutarate in the intracellular. L-erythro-4-hydroxyglutamate:2-oxoglutarate aminotransferase (EC 2.6.1.1, 2.6.1.23), encoded by PMN2A_0106.
- pyruvate + glyoxylate <=> D-4-hydroxy-2-oxoglutarate in the intracellular. D-4-Hydroxy-2-oxoglutarate glyoxylate-lyase (EC 4.1.1.3, 4.1.2.14, 4.1.3.16), encoded by PMN2A_1594.
- 4-hydroxy-L-glutamate(1-) + oxaloacetate <=> D-4-hydroxy-2-oxoglutarate + D-aspartate(1-) in the intracellular. D-Aspartate:2-oxoglutarate aminotransferase (EC 2.6.1.21), encoded by PMN2A_0106.
- ATP + L-glutamate <=> L-gamma-glutamyl phosphate(2-) + ADP in the intracellular. ATP:L-glutamate 5-phosphotransferase (EC 2.7.2.11), encoded by PMN2A_0196.
- H(+) + L-gamma-glutamyl phosphate(2-) + NADPH <=> L-glutamic 5-semialdehyde zwitterion + NADP(+) + phosphate in the intracellular. L-glutamate-5-semialdehyde:NADP+ 5-oxidoreductase (phosphorylating) (EC 1.2.1.41), encoded by PMN2A_0026.
- H(+) + N-acetyl-L-gamma-glutamyl phosphate(3-) + NADPH <=> 2-acetamido-5-oxopentanoate + NADP(+) + phosphate in the intracellular. N-acetyl-L-glutamate-5-semialdehyde:NADP+ 5-oxidoreductase (phosphrylating) (EC 1.2.1.38), encoded by PMN2A_0318.
- 2 H(+) + (S)-1-pyrroline-5-carboxylate + NADPH <=> L-proline + NADP(+) in the intracellular. L-Proline:NADP+ 5-oxidoreductase (EC 1.5.1.2), encoded by PMN2A_1731.
- H(+) + H(+) + NADPH + 1-pyrroline-3-hydroxy-5-carboxylate <=> NADP(+) + trans-4-hydroxy-L-proline zwitterion in the intracellular. trans-4-Hydroxy-L-proline:NADP+ 5-oxidoreductase (EC 1.5.1.12, 1.5.1.2), encoded by PMN2A_1731.
- H(+) + H(+) + NADH(2-) + 1-pyrroline-3-hydroxy-5-carboxylate <=> NAD(+) + trans-4-hydroxy-L-proline zwitterion in the intracellular. trans-4-Hydroxy-L-proline:NAD+ 5-oxidoreductase (EC 1.5.1.12, 1.5.1.2), encoded by PMN2A_1731.
- H(+) + FADH2 + 1-pyrroline-3-hydroxy-5-carboxylate <=> trans-4-hydroxy-L-proline zwitterion + FAD in the intracellular. trans-4-Hydroxy-L-proline:(acceptor) oxidoreductase (EC 1.5.-.-, 1.5.1.12, 1.5.99.8), encoded by PMN2A_1731.
- H(+) + H(+) + NADH(2-) + (S)-1-pyrroline-5-carboxylate <=> L-proline + NAD(+) in the intracellular. L-Proline:NAD+ 5-oxidoreductase (EC 1.5.1.2, 1.5.99.8), encoded by PMN2A_1731.
- H2O + 4-ammoniobutanal + NAD(+) <=> 2 H(+) + NADH(2-) + 4-aminobutanoate in the intracellular. 4-aminobutanal:NAD+ 1-oxidoreductase (EC 1.2.1.-, 1.2.1.19, 1.2.1.3), encoded by PMN2A_1709.
- H2O + 4-ammoniobutanal + NADP(+) <=> 2 H(+) + 4-aminobutanoate + NADPH in the intracellular. 4-Aminobutyraldehyde:NAD+ oxidoreductase (EC 1.2.1.3), encoded by PMN2A_1709.
- 2 H(+) + NADH(2-) + 4-acetamidobutanoate <=> 4-acetamidobutanal + H2O + NAD(+) in the intracellular. N4-Acetylaminobutanal:NAD+ oxidoreductase (EC 1.2.1.3), encoded by PMN2A_1709.
- H2O + NAD(+) + L-glutamate <=> H(+) + NADH(2-) + NH4(+) + 2-oxoglutarate in the intracellular. L-glutamate:NAD+ oxidoreductase (deaminating) (EC 1.4.1.2, 1.4.1.3, 1.4.1.4), encoded by PMN2A_0106.
- H2O + NADP(+) + L-glutamate <=> H(+) + NH4(+) + 2-oxoglutarate + NADPH in the intracellular. L-Glutamate:NADP+ oxidoreductase (deaminating) (EC 1.4.1.13, 1.4.1.2, 1.4.1.3, 1.4.1.4), encoded by PMN2A_0106.
- 2 H(+) + urea + H2O <=> CO(2) + 2 NH4(+) in the intracellular. Urea amidohydrolase (EC 3.5.1.5), encoded by PMN2A_1053 or PMN2A_1054 or PMN2A_1055.
- H(+) + S-adenosyl-L-methionine <=> CO(2) + S-adenosylmethioninaminium in the intracellular. S-adenosyl-L-methionine carboxy-lyase [(5-deoxy-5-adenosyl)(3-aminopropyl)methylsulfonium-forming] (EC 4.1.1.50), encoded by PMN2A_1144.
- H(+) + spermidine(3+) + 5'-S-methyl-5'-thioadenosine <=> putrescine + S-adenosylmethioninaminium in the intracellular. S-adenosylmethioninamine:putrescine 3-aminopropyltransferase (EC 2.5.1.16), encoded by PMN2A_1286.
- H(+) + 5'-S-methyl-5'-thioadenosine + spermine(4+) <=> spermidine(3+) + S-adenosylmethioninaminium in the intracellular. S-adenosylmethioninamine:spermidine 3-aminopropyltransferase (EC 2.5.1.16, 2.5.1.22), encoded by PMN2A_1286.
- H2O + agmatinium(2+) <=> urea + putrescine in the intracellular. Agmatine amidinohydrolase (EC 3.5.3.11), encoded by PMN2A_1287.
- H(+) + L-argininium(1+) <=> CO(2) + agmatinium(2+) in the intracellular. L-arginine carboxy-lyase (agmatine-forming) (EC 4.1.1.19), encoded by PMN2A_1378.
- H(+) + creatinine + H2O <=> NH4(+) + N-methylhydantoin in the intracellular. Creatinine iminohydrolase (EC 3.5.4.1, 3.5.4.21), encoded by PMN2A_0870.
- H2O + L-glutamine zwitterion <=> NH4(+) + L-glutamate in the intracellular. L-Glutamine amidohydrolase (EC 1.4.1.13, 1.4.7.1, 3.5.1.2, 3.5.1.38, 4.3.3.6, 6.3.5.4, 6.3.5.5), encoded by PMN2A_0141.
- H2O + a peptide <=> L-proline + a peptide in the intracellular. R00135 (EC 3.4.11.5), encoded by PMN2A_0523.
- H(+) + AH2 + (S)-1-pyrroline-5-carboxylate <=> L-proline + an oxidized electron acceptor in the intracellular. L-proline:(acceptor) oxidoreductase (EC 1.5.99.8), encoded by PMN2A_1731.
- ATP + N-acetyl-L-glutamate(2-) <=> N-acetyl-L-gamma-glutamyl phosphate(3-) + ADP in the intracellular. ATP:N-acetyl-L-glutamate 5-phosphotransferase (EC 2.7.2.8), encoded by PMN2A_1832.
- creatinine + H2O <=> creatine zwitterion in the intracellular. Creatinine amidohydrolase (EC 3.5.2.10), encoded by PMN2A_1862.

Genes: PMN2A_1053, PMN2A_1054, PMN2A_1055, PMN2A_1317, PMN2A_1339, PMN2A_0141, PMN2A_1286, PMN2A_1144, PMN2A_0829, PMN2A_1383, PMN2A_1832, PMN2A_0318, PMN2A_1731, PMN2A_0523, PMN2A_0106, PMN2A_1594, PMN2A_1378, PMN2A_1287, PMN2A_0196, PMN2A_0026, PMN2A_1709, PMN2A_1862, PMN2A_0870